A KEGG organism pathway
Organism: Populus euphratica (Euphrates poplar) (Eukaryotes > Plants > Eudicots > Willow family) (part 5 of 6)
Genes are placed on KEGG's reference pathway by orthology. The organism may not use every step.

## Further reactions
Phosphatidylcholine <=> Phosphatidate. Phosphatidylcholine + H2O <=> Phosphatidate + Choline (R01310, EC 3.1.4.4). Catalysed by phospholipase D1/2: 105109923, 105112868, 105113159, 105113406, 105113821, 105114527, PLDEPSILON, 105116476, 105117443, 105119222, 105120999, PLDDELTA, 105124934, 105125125, 105128982, 105128985, 105132909, 105132955, 105136160; phospholipase D3/4: 105134103.
Phosphatidate <=> 1-Acyl-sn-glycerol 3-phosphate. Phosphatidate + CoA <=> 1-Acyl-sn-glycerol 3-phosphate + Acyl-CoA (R02241, EC 2.3.1.51). Catalysed by 1-acyl-sn-glycerol-3-phosphate acyltransferase: 105131902; lysocardiolipin and lysophospholipid acyltransferase: 105120684, 105130478, 105134766, 105142820; lysophospholipid acyltransferase: 105129002, 105132166; lysophosphatidic acid acyltransferase / lysophosphatidylinositol acyltransferase: 105112269, LPAT2 (105122734), 105126369, 105131829; TAG lipase / steryl ester hydrolase / phospholipase A2 / LPA acyltransferase: SDP1-LIKE, 105131728.
Phosphatidylcholine <=> 1,2-Diacyl-sn-glycerol. Phosphatidylcholine + H2O <=> 1,2-Diacyl-sn-glycerol + Choline phosphate (R01312, EC 3.1.4.3). Catalysed by phospholipase C: 105114304, 105114391, 105125297, 105125980, 105131056, 105133063, 105139407.
1,2-Diacyl-sn-glycerol <=> Phosphatidate. ATP + 1,2-Diacyl-sn-glycerol <=> ADP + Phosphatidate (R02240, EC 2.7.1.107). Catalysed by diacylglycerol kinase (ATP): DGK1 (105111627), 105116848, 105121264, DGK2 (105124501), 105130330, DGK5 (105142509).
Links 1,2-Diacyl-sn-glycerol and Triacylglycerol. Phospholipid + 1,2-Diacyl-sn-glycerol <=> Lysophospholipid + Triacylglycerol (R05333, EC 2.3.1.158). Catalysed by phospholipid:diacylglycerol acyltransferase: 105111967, 105118354, 105133404, 105136421.
Links Triacylglycerol and 1,2-Diacyl-sn-glycerol. Triacylglycerol + CoA <=> 1,2-Diacyl-sn-glycerol + Acyl-CoA (R02251, EC 2.3.1.20). Catalysed by diacylglycerol O-acyltransferase 1: 105110113, 105112821, 105140456; diacylglycerol O-acyltransferase 2, plant: DGAT2 (105110902); diacylglycerol O-acyltransferase 3, plant: 105107189, 105108383, 105112082; diacylglycerol/phytol O-acyltransferase: 105110459, 105110461, 105110462, 105117866, 105131296, 105131298, 105140591, 105140593, 105140594.
Links 1,2-Diacyl-sn-glycerol and Sulfoquinovosyldiacylglycerol. UDP-6-sulfoquinovose + 1,2-Diacyl-sn-glycerol <=> Sulfoquinovosyldiacylglycerol + UDP (R06867). Catalysed by sulfoquinovosyltransferase: 105121959, 105141768.
Phosphatidylcholine <=> (9Z,12Z,15Z)-Octadecatrienoic acid. Phosphatidylcholine + H2O <=> 1-Acyl-sn-glycero-3-phosphocholine + (9Z,12Z,15Z)-Octadecatrienoic acid (R07859, EC 3.1.1.4). Catalysed by secretory phospholipase A2: 105120991, 105122592; TAG lipase / steryl ester hydrolase / phospholipase A2 / LPA acyltransferase: SDP1-LIKE, 105131728.
Phosphatidylcholine <=> (9Z,12Z,15Z)-Octadecatrienoic acid. Phosphatidylcholine + H2O <=> 2-Acyl-sn-glycero-3-phosphocholine + (9Z,12Z,15Z)-Octadecatrienoic acid (R07860, EC 3.1.1.32). Catalysed by phospholipase A1: DAD1 (105120725), 105131040, 105131058; phospholipase A1: 105107838, 105108655, LCAT3 (105112823).
Phosphatidylethanolamine <=> 1,2-Diacyl-sn-glycerol. Phosphatidylethanolamine + H2O <=> 1,2-Diacyl-sn-glycerol + Ethanolamine phosphate (R02052, EC 3.1.4.3). Catalysed by phospholipase C: 105114304, 105114391, 105125297, 105125980, 105131056, 105133063, 105139407.
Phosphatidyl-N-methylethanolamine <=> Phosphatidyl-N-dimethylethanolamine. S-Adenosyl-L-methionine + Phosphatidyl-N-methylethanolamine <=> S-Adenosyl-L-homocysteine + Phosphatidyl-N-dimethylethanolamine (R03424, EC 2.1.1.71). Catalysed by phosphatidyl-N-methylethanolamine N-methyltransferase: 105122921, 105132641.
Phosphatidyl-N-dimethylethanolamine <=> Phosphatidylcholine. S-Adenosyl-L-methionine + Phosphatidyl-N-dimethylethanolamine <=> S-Adenosyl-L-homocysteine + Phosphatidylcholine (R01320, EC 2.1.1.71). Catalysed by phosphatidyl-N-methylethanolamine N-methyltransferase: 105122921, 105132641.
Phosphatidylethanolamine <=> 1,2-Diacyl-sn-glycerol. CDP-ethanolamine + 1,2-Diacyl-sn-glycerol <=> CMP + Phosphatidylethanolamine (R02057, EC 2.7.8.1). Catalysed by ethanolaminephosphotransferase: 105114190, 105123020.
Phosphatidylserine <=> Phosphatidylethanolamine. Phosphatidylethanolamine + L-Serine <=> Phosphatidylserine + Ethanolamine (R07376, EC 2.7.8.29). Catalysed by phosphatidylserine synthase 2: 105124449, 105135517.
ADP <=> ATP. ATP + NDP <=> ADP + Nucleoside triphosphate (R00331, EC 2.7.4.6). Catalysed by nucleoside-diphosphate kinase: 105120301, 105120729, 105124260, 105127328, 105131228, 105136677.
L-Ornithine <=> L-Glutamate 5-semialdehyde. L-Ornithine + 2-Oxoglutarate <=> L-Glutamate 5-semialdehyde + L-Glutamate (R00667, EC 2.6.1.13). Catalysed by ornithine--oxo-acid transaminase: DELTA-OAT (105113094).
L-Glutamate 5-semialdehyde <=> L-Glutamyl 5-phosphate. L-Glutamate 5-semialdehyde + Orthophosphate + NADP+ <=> L-Glutamyl 5-phosphate + NADPH + H+ (R03313, EC 1.2.1.41). Catalysed by delta-1-pyrroline-5-carboxylate synthetase: 105133158, 105133674.
N-Acetyl-L-glutamate 5-semialdehyde <=> N-Acetyl-L-glutamate 5-phosphate. N-Acetyl-L-glutamate 5-semialdehyde + Orthophosphate + NADP+ <=> N-Acetyl-L-glutamate 5-phosphate + NADPH + H+ (R03443, EC 1.2.1.38). Catalysed by N-acetyl-gamma-glutamyl-phosphate reductase: 105108541.
L-Ornithine <=> Putrescine. L-Ornithine <=> Putrescine + CO2 (R00670, EC 4.1.1.17). Catalysed by ornithine decarboxylase: 105109925, 105132905.
N-Methylputrescine <=> 1-Methylpyrrolinium. N-Methylputrescine + Oxygen + H+ <=> 1-Methylpyrrolinium + Hydrogen peroxide + Ammonia (R04027, EC 1.4.3.21). Catalysed by primary-amine oxidase: 105121339, 105121340, 105121344, 105121345, 105123580, 105123582, 105123583, 105126975, 105140222, 105140880, 105142062.
S-Adenosylmethioninamine + Putrescine <=> Spermidine. S-Adenosylmethioninamine + Putrescine <=> 5'-Methylthioadenosine + Spermidine (R01920, EC 2.5.1.16). Catalysed by spermidine synthase: 105109019, 105123639, 105126514, 105128657.
sn-Glycerol 3-phosphate <=> Glycerone phosphate. sn-Glycerol 3-phosphate + NAD+ <=> Glycerone phosphate + NADH + H+ (R00842, EC 1.1.1.8). Catalysed by glycerol-3-phosphate dehydrogenase (NAD+): GPDHP (105115341), GLY1 (105118998), 105131748, 105134914, 105137886, GPDHC1 (105142261).
sn-Glycerol 3-phosphate <=> Glycerone phosphate. sn-Glycerol 3-phosphate + FAD <=> Glycerone phosphate + FADH2 (R00848, EC 1.1.5.3). Catalysed by glycerol-3-phosphate dehydrogenase: SDP6 (105125564), 105137136.
sn-Glycerol 3-phosphate <=> 1-Acyl-sn-glycerol 3-phosphate. sn-Glycerol 3-phosphate + Acyl-CoA <=> 1-Acyl-sn-glycerol 3-phosphate + CoA (R00851, EC 2.3.1.15). Catalysed by glycerol-3-phosphate O-acyltransferase 3/4: 105140136, 105140941; glycerol-3-phosphate acyltransferase: 105109592, 105109659, 105121956, 105131110, GPAT8 (105133975), GPAT1 (105139866), GPAT6 (105141773).
sn-Glycerol 3-phosphate <=> 2-Acyl-sn-glycerol 3-phosphate. sn-Glycerol 3-phosphate + Acyl-CoA <=> 2-Acyl-sn-glycerol 3-phosphate + CoA (R06872, EC 2.3.1.198). Catalysed by glycerol-3-phosphate acyltransferase: 105109592, 105109659, 105121956, 105131110, GPAT8, GPAT1, GPAT6.
D-Ribulose 5-phosphate <=> D-Xylulose 5-phosphate (R01529, EC 5.1.3.1). Catalysed by ribulose-phosphate 3-epimerase: 105110563, RPE (105141609).
4-Hydroxy-3-polyprenylbenzoate <=> 3,4-Dihydroxy-5-polyprenylbenzoate. 4-Hydroxy-3-polyprenylbenzoate + 2 Reduced [2Fe-2S] ferredoxin + Oxygen + 2 H+ <=> 3,4-Dihydroxy-5-polyprenylbenzoate + 2 Oxidized [2Fe-2S] ferredoxin + H2O (R08770, EC 1.14.15.45). Catalysed by 4-hydroxy-3-polyprenylbenzoate 5-hydroxylase / 2-methoxy-6-polyprenylphenol 4-hydroxylase: 105132588.
3,4-Dihydroxy-5-polyprenylbenzoate <=> 3-Methoxy-4-hydroxy-5-polyprenylbenzoate. 3,4-Dihydroxy-5-polyprenylbenzoate + S-Adenosyl-L-methionine <=> 3-Methoxy-4-hydroxy-5-polyprenylbenzoate + S-Adenosyl-L-homocysteine (R08771, EC 2.1.1.114). Catalysed by polyprenyldihydroxybenzoate methyltransferase / 3-demethylubiquinol 3-O-methyltransferase: COQ3 (105134599).
3-Methoxy-4-hydroxy-5-polyprenylbenzoate <=> 2-Polyprenyl-6-methoxyphenol. 3-Methoxy-4-hydroxy-5-polyprenylbenzoate <=> 2-Polyprenyl-6-methoxyphenol + CO2 (R08772, EC 4.1.1.130). Catalysed by 4-hydroxy-3-methoxy-5-polyprenylbenzoate decarboxylase: 105116239, 105121715.
2-Polyprenyl-6-methoxyphenol <=> 2-Polyprenyl-6-methoxy-1,4-benzoquinone. 2-Polyprenyl-6-methoxyphenol + Oxygen <=> 2-Polyprenyl-6-methoxy-1,4-benzoquinone + H2O (R08773, EC 1.14.13.-). Catalysed by 4-hydroxy-3-polyprenylbenzoate 5-hydroxylase / 2-methoxy-6-polyprenylphenol 4-hydroxylase: 105132588.
2-Polyprenyl-6-methoxy-1,4-benzoquinone <=> 2-Polyprenyl-3-methyl-6-methoxy-1,4-benzoquinone. 2-Polyprenyl-6-methoxy-1,4-benzoquinone + S-Adenosyl-L-methionine <=> 2-Polyprenyl-3-methyl-6-methoxy-1,4-benzoquinone + S-Adenosyl-L-homocysteine (R08774). Catalysed by 2-methoxy-6-polyprenyl-1,4-benzoquinol methylase: 105113589.
2-Polyprenyl-3-methyl-5-hydroxy-6-methoxy-1,4-benzoquinone <=> Ubiquinone. 2-Polyprenyl-3-methyl-5-hydroxy-6-methoxy-1,4-benzoquinone + S-Adenosyl-L-methionine <=> Ubiquinone + S-Adenosyl-L-homocysteine (R08781, EC 2.1.1.64). Catalysed by polyprenyldihydroxybenzoate methyltransferase / 3-demethylubiquinol 3-O-methyltransferase: COQ3.
Indolylmethylthiohydroximate <=> Indolylmethyl-desulfoglucosinolate. Indolylmethylthiohydroximate + UDP-glucose <=> Indolylmethyl-desulfoglucosinolate + UDP (R08164, EC 2.4.1.195). Catalysed by N-hydroxythioamide S-beta-glucosyltransferase: 105128589.
D-Fructose 6-phosphate <=> D-Fructose 1,6-bisphosphate. ATP + D-Fructose 6-phosphate <=> ADP + D-Fructose 1,6-bisphosphate (R00756, EC 2.7.1.11). Catalysed by 6-phosphofructokinase 1: 105112424, 105113005, 105119831, 105122256, PFK5 (105123803), PFK4 (105124166), PFK2 (105136454).
D-Fructose 1,6-bisphosphate <=> Glycerone phosphate + D-Glyceraldehyde 3-phosphate (R01068, EC 4.1.2.13). Catalysed by fructose-bisphosphate aldolase, class I: 105107922, 105124443, 105134479, 105134884, 105135520, 105136255, 105139261, FBA1 (105141749), 105142818.
D-Glyceraldehyde 3-phosphate <=> Glycerone phosphate (R01015, EC 5.3.1.1). Catalysed by triosephosphate isomerase (TIM): 105127555, 105129687, 105133156, 105134517, 105138347, 105141298.
D-Glyceraldehyde 3-phosphate <=> 3-Phospho-D-glyceroyl phosphate. D-Glyceraldehyde 3-phosphate + Orthophosphate + NAD+ <=> 3-Phospho-D-glyceroyl phosphate + NADH + H+ (R01061, EC 1.2.1.12). Catalysed by glyceraldehyde 3-phosphate dehydrogenase (phosphorylating): 105117879, GAPCP-2 (105119788), 105119805, 105125366, 105137505, 105140173.
D-Glyceraldehyde 3-phosphate + D-Fructose 6-phosphate <=> D-Erythrose 4-phosphate + D-Xylulose 5-phosphate. D-Fructose 6-phosphate + D-Glyceraldehyde 3-phosphate <=> D-Erythrose 4-phosphate + D-Xylulose 5-phosphate (R01067, EC 2.2.1.1). Catalysed by transketolase: 105120798, 105132364, 105137116.
D-Glyceraldehyde 3-phosphate + Sedoheptulose 7-phosphate <=> D-Xylulose 5-phosphate + D-Ribose 5-phosphate. Sedoheptulose 7-phosphate + D-Glyceraldehyde 3-phosphate <=> D-Ribose 5-phosphate + D-Xylulose 5-phosphate (R01641, EC 2.2.1.1). Catalysed by transketolase: 105120798, 105132364, 105137116.
D-Ribose 5-phosphate <=> 5-Phospho-alpha-D-ribose 1-diphosphate. ATP + D-Ribose 5-phosphate <=> AMP + 5-Phospho-alpha-D-ribose 1-diphosphate (R01049, EC 2.7.6.1). Catalysed by ribose-phosphate pyrophosphokinase: 105108720, 105121601, 105128323.
D-Ribose 5-phosphate <=> D-Ribulose 5-phosphate (R01056, EC 5.3.1.6). Catalysed by ribose 5-phosphate isomerase A: 105110811, 105111918, 105124634, 105127592, 105127593, EMB3119 (105131246), 105132973, 105135496, 105136785.
D-Glyceraldehyde 3-phosphate + Sedoheptulose 7-phosphate <=> D-Erythrose 4-phosphate + D-Fructose 6-phosphate. Sedoheptulose 7-phosphate + D-Glyceraldehyde 3-phosphate <=> D-Erythrose 4-phosphate + D-Fructose 6-phosphate (R08575, EC 2.2.1.2). Catalysed by transaldolase: 105121364, 105123107, 105133779.
D-Fructose 6-phosphate <=> D-Fructose 1,6-bisphosphate. D-Fructose 1,6-bisphosphate + H2O <=> D-Fructose 6-phosphate + Orthophosphate (R00762, EC 3.1.3.11). Catalysed by fructose-1,6-bisphosphatase I: 105113510, 105114339, 105117110, 105138610, 105139464.
D-Fructose 6-phosphate <=> D-Fructose 1,6-bisphosphate. Diphosphate + D-Fructose 6-phosphate <=> Orthophosphate + D-Fructose 1,6-bisphosphate (R00764, EC 2.7.1.90). Catalysed by diphosphate-dependent phosphofructokinase: 105109512, 105132789, 105137190, 105141471.
2-Oxoadipate <=> Glutaryl-CoA. 2-Oxoadipate + CoA + NAD+ <=> Glutaryl-CoA + CO2 + NADH + H+ (R01933, EC 1.2.1.-). Catalysed by dihydrolipoyl dehydrogenase: 105114975, 105115793, 105118992, 105122055, LPD1; 2-oxoglutarate dehydrogenase E2 component (dihydrolipoamide succinyltransferase): 105119062, 105141254.
L-2-Aminoadipate 6-semialdehyde <=> N6-(L-1,3-Dicarboxypropyl)-L-lysine. N6-(L-1,3-Dicarboxypropyl)-L-lysine + NAD+ + H2O <=> L-Glutamate + L-2-Aminoadipate 6-semialdehyde + NADH + H+ (R02313, EC 1.5.1.9). Catalysed by alpha-aminoadipic semialdehyde synthase: 105111406.
N6-(L-1,3-Dicarboxypropyl)-L-lysine <=> L-Lysine. N6-(L-1,3-Dicarboxypropyl)-L-lysine + NADP+ + H2O <=> L-Lysine + 2-Oxoglutarate + NADPH + H+ (R00716, EC 1.5.1.8). Catalysed by alpha-aminoadipic semialdehyde synthase: 105111406.
L-2-Aminoadipate <=> L-2-Aminoadipate 6-semialdehyde. L-2-Aminoadipate 6-semialdehyde + NAD+ + H2O <=> L-2-Aminoadipate + NADH + H+ (R03102, EC 1.2.1.31). Catalysed by aldehyde dehydrogenase family 7 member A1: 105133435, 105133969.
L-2-Aminoadipate <=> L-2-Aminoadipate 6-semialdehyde. L-2-Aminoadipate 6-semialdehyde + NADP+ + H2O <=> L-2-Aminoadipate + NADPH + H+ (R03103, EC 1.2.1.31). Catalysed by aldehyde dehydrogenase family 7 member A1: 105133435, 105133969.
Indole <=> L-Tryptophan. L-Serine + Indole <=> L-Tryptophan + H2O (R00674, EC 4.2.1.20). Catalysed by tryptophan synthase alpha chain: 105126784, 105138123; tryptophan synthase beta chain: 105108184, 105114453, 105120273, 105130160; tryptophan synthase beta chain: TSBTYPE2.
S-Adenosyl-L-methionine <=> S-Adenosylmethioninamine. S-Adenosyl-L-methionine + H+ <=> S-Adenosylmethioninamine + CO2 (R00178, EC 4.1.1.50). Catalysed by S-adenosylmethionine decarboxylase: 105112176, 105113597, 105116217, 105121226, 105123319.
Gibberellin A9 <=> Gibberellin A51. Gibberellin A9 + 2-Oxoglutarate + Oxygen <=> Gibberellin A51 + Succinate + CO2 (R06337, EC 1.14.11.13). Catalysed by gibberellin 2beta-dioxygenase: 105109665, 105113247, 105113421, 105115672, 105122115, 105123662, 105125955, 105133248, 105136977, 105139977, 105140453, 105142391, 105142393.
Gibberellin A51 <=> Gibberellin A51-catabolite (R06343, EC 1.14.11.13). Catalysed by gibberellin 2beta-dioxygenase: 105109665, 105113247, 105113421, 105115672, 105122115, 105123662, 105125955, 105133248, 105136977, 105139977, 105140453, 105142391, 105142393.
L-Arginine <=> Urea + L-Ornithine. L-Arginine + H2O <=> L-Ornithine + Urea (R00551, EC 3.5.3.1). Catalysed by arginase: 105120796, 105132324.
L-Arginine <=> Agmatine. L-Arginine <=> Agmatine + CO2 (R00566, EC 4.1.1.19). Catalysed by arginine decarboxylase: ADC2 (105134488).
Agmatine <=> N-Carbamoylputrescine. Agmatine + H2O <=> N-Carbamoylputrescine + Ammonia (R01416, EC 3.5.3.12). Catalysed by agmatine deiminase: EMB1873 (105114070).
Isocitrate <=> 2-Oxoglutarate. Isocitrate + NAD+ <=> 2-Oxoglutarate + CO2 + NADH + H+ (R00709, EC 1.1.1.41). Catalysed by isocitrate dehydrogenase (NAD+): 105108334, 105113020, 105115310, 105116268, 105118999, 105124016, 105136957, 105142551.
Isocitrate <=> Oxalosuccinate. Isocitrate + NADP+ <=> Oxalosuccinate + NADPH + H+ (R01899, EC 1.1.1.42). Catalysed by isocitrate dehydrogenase: 105112062, 105116445, 105118257, 105135288, 105141713.
Oxalosuccinate <=> 2-Oxoglutarate. Oxalosuccinate <=> 2-Oxoglutarate + CO2 (R00268, EC 1.1.1.42). Catalysed by isocitrate dehydrogenase: 105112062, 105116445, 105118257, 105135288, 105141713.
(S)-Malate <=> Fumarate. (S)-Malate <=> Fumarate + H2O (R01082, EC 4.2.1.2). Catalysed by fumarate hydratase, class II: FUM1 (105113344).
D-Glucose 1-phosphate <=> ADP-glucose. ADP-glucose + H2O <=> AMP + D-Glucose 1-phosphate (R00951, EC 3.6.1.21). Catalysed by ADP-sugar diphosphatase: NUDX14 (105132201).
D-Glucose 1-phosphate <=> alpha-D-Glucose 6-phosphate (R00959, EC 5.4.2.2). Catalysed by phosphoglucomutase: 105125194, 105129594, 105135434, 105137563.
alpha-D-Glucose 6-phosphate <=> beta-D-Glucose 6-phosphate (R02739, EC 5.1.3.15, 5.3.1.9). Catalysed by glucose-6-phosphate 1-epimerase: 105109951, 105117129, 105122877, 105124799, 105126603, 105127368, 105132685, 105139257; glucose-6-phosphate isomerase: PGI1 (105120419), 105123859.
beta-D-Glucose 6-phosphate <=> D-Glucono-1,5-lactone 6-phosphate. beta-D-Glucose 6-phosphate + NADP+ <=> D-Glucono-1,5-lactone 6-phosphate + NADPH + H+ (R02736, EC 1.1.1.363, 1.1.1.49). Catalysed by glucose-6-phosphate 1-dehydrogenase: 105115108, 105115140, 105116615, 105123046, 105125192, 105133723, 105140190.
D-Glucono-1,5-lactone 6-phosphate <=> 6-Phospho-D-gluconate. D-Glucono-1,5-lactone 6-phosphate + H2O <=> 6-Phospho-D-gluconate (R02035, EC 3.1.1.31). Catalysed by 6-phosphogluconolactonase: 105116199, PGL1 (105121734), 105139099, 105139797, 105139798.
6-Phospho-D-gluconate <=> D-Ribulose 5-phosphate. 6-Phospho-D-gluconate + NADP+ <=> D-Ribulose 5-phosphate + CO2 + NADPH + H+ (R01528, EC 1.1.1.44). Catalysed by 6-phosphogluconate dehydrogenase: 105116230, 105123305, 105124301, 105127373.
6-Phospho-D-gluconate <=> D-Ribulose 5-phosphate. 6-Phospho-D-gluconate + NAD+ <=> D-Ribulose 5-phosphate + CO2 + NADH + H+ (R10221, EC 1.1.1.343). Catalysed by 6-phosphogluconate dehydrogenase: 105116230, 105123305, 105124301, 105127373.
beta-D-Glucose 6-phosphate <=> D-Glucono-1,5-lactone 6-phosphate. beta-D-Glucose 6-phosphate + NAD+ <=> D-Glucono-1,5-lactone 6-phosphate + NADH + H+ (R10907, EC 1.1.1.363). Catalysed by glucose-6-phosphate 1-dehydrogenase: 105115108, 105115140, 105116615, 105123046, 105125192, 105133723, 105140190.
alpha-D-Glucose 6-phosphate <=> beta-D-Fructose 6-phosphate (R02740, EC 5.3.1.9). Catalysed by glucose-6-phosphate isomerase: PGI1, 105123859.
alpha-D-Glucose 6-phosphate <=> D-Fructose 6-phosphate (R13199, EC 5.3.1.9). Catalysed by glucose-6-phosphate isomerase: PGI1, 105123859.
D-Glucose 1-phosphate <=> D-Glucose 6-phosphate (R08639, EC 5.4.2.2). Catalysed by phosphoglucomutase: 105125194, 105129594, 105135434, 105137563.
D-Glucose 6-phosphate <=> D-Glucose. ATP + D-Glucose <=> ADP + D-Glucose 6-phosphate (R00299, EC 2.7.1.1). Catalysed by hexokinase: 105108362, 105113590, 105118217, HKL3 (105123790), HKL1 (105131016), HXK3 (105140106), 105140348.
D-Gluconic acid <=> 6-Phospho-D-gluconate. ATP + D-Gluconic acid <=> ADP + 6-Phospho-D-gluconate (R01737, EC 2.7.1.12). Catalysed by gluconokinase: 105119377.
D-Glucose 6-phosphate <=> D-Fructose 6-phosphate (R00771, EC 5.3.1.9). Catalysed by glucose-6-phosphate isomerase: PGI1, 105123859.
D-Glucose 6-phosphate <=> 1D-myo-Inositol 3-phosphate (R07324, EC 5.5.1.4). Catalysed by myo-inositol-1-phosphate synthase: 105113928, 105130253.
1D-myo-Inositol 3-phosphate <=> myo-Inositol. 1D-myo-Inositol 3-phosphate + H2O <=> myo-Inositol + Orthophosphate (R01187, EC 3.1.3.25). Catalysed by myo-inositol-1(or 4)-monophosphatase: 105107842, 105108647; inositol-phosphate phosphatase / L-galactose 1-phosphate phosphatase: 105114198, 105136524; inositol-phosphate phosphatase / L-galactose 1-phosphate phosphatase / histidinol-phosphatase: 105120157, IMPL2.
1D-myo-Inositol 3-phosphate <=> myo-Inositol. ATP + myo-Inositol <=> ADP + 1D-myo-Inositol 3-phosphate (R07279, EC 2.7.1.64). Catalysed by 1D-myo-inositol 3-kinase: MIK (105131047), 105139135.
Starch <=> D-Glucose 1-phosphate. Starch + Orthophosphate <=> Amylose + D-Glucose 1-phosphate (R02111, EC 2.4.1.1). Catalysed by glycogen phosphorylase: 105116569, 105117612, 105127985, PHS2 (105131084); 4-alpha-glucanotransferase: DPE1 (105126435), 105136895, 105137330.
Starch <=> Maltose + Dextrin. Starch <=> Dextrin + Maltose (R02112, EC 3.2.1.1, 3.2.1.2). Catalysed by alpha-amylase: 105107752, AMY1 (105120627), AMY3 (105123621), AMY2 (105132892); beta-amylase: 105112411, 105121636, 105124232, BAM7 (105124872), 105127291, BMY2 (105128146), 105129385, 105130962, BAM2 (105133769), 105135030, 105137442.
Maltodextrin <=> Maltose. Maltodextrin + H2O <=> Maltose (R11262, EC 3.2.1.1, 3.2.1.2). Catalysed by alpha-amylase: 105107752, AMY1, AMY3, AMY2; beta-amylase: 105112411, 105121636, 105124232, BAM7, 105127291, BMY2, 105129385, 105130962, BAM2, 105135030, 105137442.
alpha,alpha-Trehalose <=> D-Glucose. alpha,alpha-Trehalose + H2O <=> 2 D-Glucose (R00010, EC 3.2.1.28). Catalysed by alpha,alpha-trehalase: 105118704, 105124224, 105124225, 105127285.
Naringenin <=> Eriodictyol. Naringenin + [Reduced NADPH---hemoprotein reductase] + Oxygen <=> Eriodictyol + [Oxidized NADPH---hemoprotein reductase] + H2O (R02442, EC 1.14.14.81, 1.14.14.82). Catalysed by flavonoid 3'-monooxygenase: TT7 (105115867); flavonoid 3',5'-hydroxylase: 105114298, 105125989.
Eriodictyol <=> Taxifolin. Eriodictyol + 2-Oxoglutarate + Oxygen <=> Taxifolin + Succinate + CO2 (R03640, EC 1.14.11.9). Catalysed by naringenin 3-dioxygenase: 105138720, 105138722.
Taxifolin <=> Quercetin. Taxifolin + 2-Oxoglutarate + Oxygen <=> Quercetin + Succinate + CO2 + H2O (R02160, EC 1.14.20.6). Catalysed by flavonol synthase: 105108614, 105114941, 105116982, 105127840.
Isoquercitrin <=> Quercetin 3-O-beta-D-glucosyl-(1->2)-beta-D-glucoside. Isoquercitrin + UDP-glucose <=> Quercetin 3-O-beta-D-glucosyl-(1->2)-beta-D-glucoside + UDP (R06812, EC 2.4.1.239). Catalysed by flavonol-3-O-glucoside/galactoside glucosyltransferase: 105140659.
Quercetin <=> Myricetin. Quercetin + [Reduced NADPH---hemoprotein reductase] + Oxygen <=> Myricetin + [Oxidized NADPH---hemoprotein reductase] + H2O (R10258, EC 1.14.14.81). Catalysed by flavonoid 3',5'-hydroxylase: 105114298, 105125989.
Taxifolin <=> Dihydromyricetin. Taxifolin + [Reduced NADPH---hemoprotein reductase] + Oxygen <=> Dihydromyricetin + [Oxidized NADPH---hemoprotein reductase] + H2O (R03639, EC 1.14.14.81). Catalysed by flavonoid 3',5'-hydroxylase: 105114298, 105125989.
Dihydromyricetin <=> Myricetin. Dihydromyricetin + 2-Oxoglutarate + Oxygen <=> Myricetin + Succinate + CO2 + H2O (R06539, EC 1.14.20.6). Catalysed by flavonol synthase: 105108614, 105114941, 105116982, 105127840.
Eriodictyol <=> Pentahydroxyflavanone. Eriodictyol + [Reduced NADPH---hemoprotein reductase] + Oxygen <=> Pentahydroxyflavanone + [Oxidized NADPH---hemoprotein reductase] + H2O (R04902, EC 1.14.14.81). Catalysed by flavonoid 3',5'-hydroxylase: 105114298, 105125989.
Pentahydroxyflavanone <=> Dihydromyricetin. Pentahydroxyflavanone + 2-Oxoglutarate + Oxygen <=> Dihydromyricetin + Succinate + CO2 (R05039, EC 1.14.11.9). Catalysed by naringenin 3-dioxygenase: 105138720, 105138722.
Eriodictyol <=> Luteolin. Eriodictyol + [Reduced NADPH---hemoprotein reductase] + Oxygen <=> Luteolin + [Oxidized NADPH---hemoprotein reductase] + 2 H2O (R12279, EC 1.14.19.76). Catalysed by flavone synthase II: 105124985.
Apigenin <=> Luteolin. Apigenin + [Reduced NADPH---hemoprotein reductase] + Oxygen <=> Luteolin + [Oxidized NADPH---hemoprotein reductase] + H2O (R06537, EC 1.14.14.81, 1.14.14.82). Catalysed by flavonoid 3'-monooxygenase: TT7; flavonoid 3',5'-hydroxylase: 105114298, 105125989.
Naringenin <=> Apigenin. Naringenin + [Reduced NADPH---hemoprotein reductase] + Oxygen <=> Apigenin + [Oxidized NADPH---hemoprotein reductase] + 2 H2O (R12278, EC 1.14.19.76). Catalysed by flavone synthase II: 105124985.
O-Succinyl-L-homoserine <=> Succinate + L-Cystathionine. O-Succinyl-L-homoserine + L-Cysteine <=> L-Cystathionine + Succinate (R03260, EC 2.5.1.48). Catalysed by cystathionine gamma-synthase: MTO1 (105133471).
Succinate <=> Succinyl-CoA. GTP + Succinate + CoA <=> GDP + Orthophosphate + Succinyl-CoA (R00432, EC 6.2.1.4). Catalysed by succinyl-CoA synthetase alpha subunit: 105110360, 105123937, 105142015; succinyl-CoA synthetase beta subunit: 105115284, 105125615.
Succinate <=> Succinyl-CoA. ITP + Succinate + CoA <=> IDP + Orthophosphate + Succinyl-CoA (R00727, EC 6.2.1.4). Catalysed by succinyl-CoA synthetase alpha subunit: 105110360, 105123937, 105142015; succinyl-CoA synthetase beta subunit: 105115284, 105125615.
Succinate <=> Fumarate. Quinone + Succinate <=> Hydroquinone + Fumarate (R02164, EC 1.3.5.1). Catalysed by succinate dehydrogenase (ubiquinone) flavoprotein subunit: 105110408, 105126570; succinate dehydrogenase (ubiquinone) iron-sulfur subunit: SDH2-2 (105140198).
O-Phospho-L-homoserine <=> L-Cystathionine. O-Phospho-L-homoserine + L-Cysteine <=> L-Cystathionine + Orthophosphate (R13363, EC 2.5.1.160). Catalysed by plant cystathionine gamma-synthase: MTO1.
L-Threonine <=> Glycine. L-Threonine <=> Glycine + Acetaldehyde (R00751, EC 4.1.2.48). Catalysed by threonine aldolase: THA1 (105133863), 105135362.
L-Threonine <=> 2-Oxobutanoate. L-Threonine <=> 2-Oxobutanoate + Ammonia (R00996, EC 4.3.1.19). Catalysed by threonine dehydratase: 105121766, 105122027.
Abscisate <=> 8'-Hydroxyabscisate. Abscisate + [Reduced NADPH---hemoprotein reductase] + Oxygen <=> 8'-Hydroxyabscisate + [Oxidized NADPH---hemoprotein reductase] + H2O (R07202, EC 1.14.14.137). Catalysed by (+)-abscisic acid 8'-hydroxylase: 105108041, 105112090, 105120629, 105128488, 105129581, 105131141, 105133136.
Abscisate <=> Abscisic acid glucose ester. Abscisate + UDP-glucose <=> Abscisic acid glucose ester + UDP (R07575, EC 2.4.1.263). Catalysed by abscisate beta-glucosyltransferase: 105107788.
dTDP-L-rhamnose <=> dTDP-4-oxo-6-deoxy-D-glucose. dTDP-L-rhamnose + NADP+ <=> dTDP-4-oxo-6-deoxy-D-glucose + NADPH + H+ (R08935, EC 1.1.1.-). Catalysed by 3,5-epimerase/4-reductase: 105128983, 105132185.
(6E)-8-Hydroxygeraniol <=> (6E)-8-Oxogeranial. (6E)-8-Hydroxygeraniol + 2 NADP+ <=> (6E)-8-Oxogeranial + 2 NADPH + 2 H+ (R08499, EC 1.1.1.324). Catalysed by 8-hydroxygeraniol dehydrogenase: 105110689, 105126043, 105126294, 105138196, 105141572.
Geranyl diphosphate <=> all-trans-Nonaprenyl diphosphate. Geranyl diphosphate + 7 Isopentenyl diphosphate <=> all-trans-Nonaprenyl diphosphate + 7 Diphosphate (R09250, EC 2.5.1.84). Catalysed by all-trans-nonaprenyl-diphosphate synthase: 105140437.
delta-Carotene <=> epsilon-Carotene (R07840, EC 5.5.1.18). Catalysed by lycopene epsilon-cyclase: LUT2.
beta-Carotene <=> 9-cis-beta-Carotene (R10282, EC 5.2.1.14). Catalysed by beta-carotene isomerase: 105126970, 105138138.
9-cis-beta-Carotene <=> 9-cis-10'-Apo-beta-carotenal. 9-cis-beta-Carotene + Oxygen <=> 9-cis-10'-Apo-beta-carotenal + beta-Ionone (R10557, EC 1.13.11.68). Catalysed by 9-cis-beta-carotene 9',10'-cleaving dioxygenase: 105120304.
9-cis-10'-Apo-beta-carotenal <=> Carlactone. 9-cis-10'-Apo-beta-carotenal + 2 Oxygen <=> Carlactone + (2E,4E,6E)-7-Hydroxy-4-methylhepta-2,4,6-trienal (R10558, EC 1.13.11.69). Catalysed by carlactone synthase / all-trans-10'-apo-beta-carotenal 13,14-cleaving dioxygenase: 105115287, 105122413.
Links Echinenone and 3'-Hydroxyechinenone. Echinenone + 2 Reduced ferredoxin + H+ + Oxygen <=> 3'-Hydroxyechinenone + 2 Oxidized ferredoxin + H2O (R07561, EC 1.14.15.24). Catalysed by beta-carotene 3-hydroxylase: 105129097, 105133177, 105140749.
Links 3'-Hydroxyechinenone and Adonixanthin. 3'-Hydroxyechinenone + 2 Reduced ferredoxin + H+ + Oxygen <=> Adonixanthin + 2 Oxidized ferredoxin + H2O (R07569, EC 1.14.15.24). Catalysed by beta-carotene 3-hydroxylase: 105129097, 105133177, 105140749.
Echinenone <=> 3-Hydroxyechinenone. Echinenone + 2 Reduced ferredoxin + H+ + Oxygen <=> 3-Hydroxyechinenone + 2 Oxidized ferredoxin + H2O (R07562, EC 1.14.15.24). Catalysed by beta-carotene 3-hydroxylase: 105129097, 105133177, 105140749.
3-Hydroxyechinenone <=> Adonixanthin. 3-Hydroxyechinenone + 2 Reduced ferredoxin + H+ + Oxygen <=> Adonixanthin + 2 Oxidized ferredoxin + H2O (R07570, EC 1.14.15.24). Catalysed by beta-carotene 3-hydroxylase: 105129097, 105133177, 105140749.
Violaxanthin <=> Capsorubin (R07320, EC 5.3.99.8). Catalysed by capsanthin/capsorubin synthase: 105112467, 105138906.
Antheraxanthin <=> Capsanthin (R07321, EC 5.3.99.8). Catalysed by capsanthin/capsorubin synthase: 105112467, 105138906.
Dihydrokaempferol <=> Taxifolin. Dihydrokaempferol + [Reduced NADPH---hemoprotein reductase] + Oxygen <=> Taxifolin + [Oxidized NADPH---hemoprotein reductase] + H2O (R03124, EC 1.14.14.81, 1.14.14.82). Catalysed by flavonoid 3'-monooxygenase: TT7; flavonoid 3',5'-hydroxylase: 105114298, 105125989.
Dihydrokaempferol <=> Kaempferol. Dihydrokaempferol + 2-Oxoglutarate + Oxygen <=> Kaempferol + Succinate + CO2 + H2O (R03126, EC 1.14.20.6). Catalysed by flavonol synthase: 105108614, 105114941, 105116982, 105127840.
Kaempferol <=> Quercetin. Kaempferol + [Reduced NADPH---hemoprotein reductase] + Oxygen <=> Quercetin + [Oxidized NADPH---hemoprotein reductase] + H2O (R06538, EC 1.14.14.81, 1.14.14.82). Catalysed by flavonoid 3'-monooxygenase: TT7; flavonoid 3',5'-hydroxylase: 105114298, 105125989.
Kaempferol 3-O-glucoside <=> Kaempferol 3-O-beta-D-glucosyl-(1->2)-beta-D-glucoside. Kaempferol 3-O-glucoside + UDP-glucose <=> Kaempferol 3-O-beta-D-glucosyl-(1->2)-beta-D-glucoside + UDP (R06804, EC 2.4.1.239). Catalysed by flavonol-3-O-glucoside/galactoside glucosyltransferase: 105140659.
Kaempferol-3-O-galactoside <=> Kaempferol 3-O-beta-D-glucosylgalactoside. Kaempferol-3-O-galactoside + UDP-glucose <=> Kaempferol 3-O-beta-D-glucosylgalactoside + UDP (R08128, EC 2.4.1.-). Catalysed by flavonol-3-O-glucoside/galactoside glucosyltransferase: 105140659.
cis-3,4-Leucopelargonidin <=> Dihydrokaempferol. cis-3,4-Leucopelargonidin + 2-Oxoglutarate + Oxygen <=> Dihydrokaempferol + Succinate + CO2 + H2O (R06540, EC 1.14.20.4). Catalysed by anthocyanidin synthase: 105128970, 105132195.
cis-3,4-Leucopelargonidin <=> Afzelechin. cis-3,4-Leucopelargonidin + NADPH + H+ <=> Afzelechin + NADP+ + H2O (R06615, EC 1.17.1.3). Catalysed by leucoanthocyanidin reductase: 105113933, 105123652.
Pelargonidin <=> Pelargonidin 3-O-glucoside. Pelargonidin + UDP-glucose <=> Pelargonidin 3-O-glucoside + UDP (R06534, EC 2.4.1.115). Catalysed by anthocyanidin 3-O-glucosyltransferase: 105135163, 105140379.

The pathway described above: Biosynthesis of secondary metabolites - Populus euphratica (Euphrates poplar)
KEGG pathway peu01110
